Model Exported from COBRA Toolbox (emilpaulitz/PCM): Fatty acid metabolism
Organism: an organism or community that the file does not name
4 reactions and 23 genes.

1. acetyl-CoA:acetyl-CoA C-acetyltransferase (R00238), EC 2.3.1.16, 2.3.1.9
   2 [FA0705] CoA 2:0 [Acetyl coenzyme A] + 4 H+, proton <-> CoA + Acetoacetyl-CoA  (chloroplast)
   Genes: lcl_NW_015821057.1_prot_XP_016500617.1_14427 or lcl_NW_015821132.1_prot_XP_016500660.1_14466 or lcl_NW_015885673.1_prot_XP_016439750.1_35276
   Note: Evidence and GPR from Uniprot or BRENDA

2. 3-hydroxyoctadecanoyl-CoA:NADP+ oxidoreductase (R07759), EC 1.1.1.330
   NADPH + H+, proton + 3-Oxostearoyl-CoA -> NADP+ + 3-Hydroxyoctadecanoyl-CoA  (chloroplast)
   Genes: lcl_NW_015873787.1_prot_XP_016435266.1_31245 or lcl_NW_015900979.1_prot_XP_016450993.1_45392 or lcl_NW_015914133.1_prot_XP_016464160.1_57222
   Note: Evidence and GPR from Uniprot or BRENDA

3. malonyl-CoA:[acyl-carrier-protein] S-malonyltransferase (R01626), EC 2.3.1.39, 2.3.1.85, 2.3.1.86, 2.3.1.-
   [FA0705] CoA 3:1;O2 [Malonyl-Coenzyme A] + holo-[acyl-carrier-protein] <-> CoA + Malonyl-acyl-carrier-protein  (chloroplast)
   Genes: lcl_NW_015787593.1_prot_XP_016504610.1_184 or lcl_NW_015794020.1_prot_XP_016436522.1_3150

4. Acyl-[acyl-carrier-protein]:malonyl-[acyl-carrier-protein] C-acyltransferase (decarboxylating) (R04355), EC 2.3.1.41
   H+, proton + Malonyl-acyl-carrier-protein + Acetyl-[acyl-carrier protein] <-> CO2, carbon dioxide + holo-[acyl-carrier-protein] + [FA0706] 4:0-acp [Acetoacetyl-(acyl-carrier-protein)]  (chloroplast)
   Genes: LOC107763810 or LOC107767494 or LOC107775757 or LOC107784232 or LOC107785228 or LOC107803192 or LOC107822012 or lcl_NW_015787581.1_prot_XP_016504023.1_177 or lcl_NW_015798529.1_prot_XP_016460801.1_5387 or lcl_NW_015810221.1_prot_XP_016496110.1_10366 or lcl_NW_015881483.1_prot_XP_016437790.1_33517 or lcl_NW_015883013.1_prot_XP_016438349.1_34019 or lcl_NW_015901001.1_prot_XP_016451014.1_45409 or lcl_NW_015911986.1_prot_XP_016461964.1_55237 or lcl_NW_015936870.1_prot_XP_016482312.1_73549